GEM-MIT1002_Prokka_SEED_model (C-CoMP-STC/GEM-mit1002): Biosynthesis of unsaturated fatty acids
Organism: Alteromonas macleodii
12 reactions and 4 genes.
The model file names no subsystems; reactions are grouped by the subsystem or pathway that their identifiers have in BiGG, VMH, KEGG or MetaCyc, so a group may be only a fragment of its pathway.

reaction | equation | compartment | EC | gene rule | PMID
rxn07727_c0: rxn07727 | Acetyl-CoA + (4Z,7Z,10Z,13Z,16Z,19Z)-Docosahexaenoyl-CoA -> CoA + (6Z,9Z,12Z,15Z,18Z,21Z)-3-Oxotetracosahexa-6,9,12,15,18,21-enoyl-CoA | cytosol_0 | 2.3.1.16 | MIT1002_00574 or MIT1002_01286 or MIT1002_01751 | -
rxn11713_c0: rxn11713 | H2O + alpha-Linolenoyl-CoA -> CoA + 2 H+ + Linolenate | cytosol_0 | 3.1.2.2 | MIT1002_01414 | -
rxn11714_c0: rxn11714 | H2O + (5Z,8Z,11Z,14Z,17Z)-Icosapentaenoyl-CoA -> CoA + 2 H+ + Eicosapentaenoic acid | cytosol_0 | 3.1.2.2 | MIT1002_01414 | -
rxn11712_c0: Linoleoyl-CoA hydrolase | H2O + Linoleoyl-CoA -> CoA + 2 H+ + Linoleate | cytosol_0 | 3.1.2.-, 3.1.2.2 | MIT1002_01414 | -
rxn11711_c0: Oleoyl-CoA hydrolase | H2O + Oleoyl-CoA -> CoA + 2 H+ + Oleate | cytosol_0 | 3.1.2.-, 3.1.2.2 | MIT1002_01414 | -
rxn11718_c0: rxn11718 | H2O + Arachidonyl-CoA -> CoA + 2 H+ + Arachidonate | cytosol_0 | 3.1.2.2 | MIT1002_01414 | -
rxn11710_c0: Icosanoyl-CoA hydrolase | H2O + Icosanoyl-CoA -> CoA + 2 H+ + Arachidic acid | cytosol_0 | 3.1.2.2 | MIT1002_01414 | -
rxn11715_c0: rxn11715 | H2O + (4Z,7Z,10Z,13Z,16Z,19Z)-Docosahexaenoyl-CoA -> CoA + 2 H+ + Docosahexaenoic acid | cytosol_0 | 3.1.2.2 | MIT1002_01414 | -
rxn08444_c0: Stearoyl CoA hydrolase | H2O + strcoa -> CoA + H+ + ocdca | cytosol_0 | 3.1.2.2 | MIT1002_01414 | -
rxn07743_c0: rxn07743 | Acetyl-CoA + (4Z,7Z,10Z,13Z,16Z)-Docosapentaenoyl-CoA -> CoA + (6Z,9Z,12Z,15Z,18Z)-3-Oxotetracosapenta-6,9,12,15,18-enoyl-CoA | cytosol_0 | 2.3.1.16 | MIT1002_01751 or MIT1002_00574 or MIT1002_01286 | -
rxn11717_c0: rxn11717 | H2O + 8,11,14-Icosatrienoyl-CoA -> CoA + 2 H+ + 8,11,14-Icosatrienoate | cytosol_0 | 3.1.2.2 | MIT1002_01414 | -
rxn11716_c0: rxn11716 | H2O + gamma-Linolenoyl-CoA -> CoA + 2 H+ + Gamolenic acid | cytosol_0 | 3.1.2.2 | MIT1002_01414 | -

Genes: MIT1002_00574, MIT1002_01286, MIT1002_01751, MIT1002_01414